One subsystem of Path2Models BMID000000141777, a genome-scale metabolic model of Rhizobium sp. (strain NGR234): 4 reactions and 1 gene.
The model assigns no subsystems; reactions are grouped by the KEGG pathway of their KEGG reaction, so a group may be only a fragment of its pathway. Arrows are two-way because the pipeline did not curate directions.

1. D-Arginine:2-oxoglutarate aminotransferase, EC 2.6.1.21
   D-argininium(1+) + a 2-oxocarboxylate <-> 5-guanidino-2-oxopentanoate + a D-amino acid  (intracellular)
   Genes: NGR_c13000
   KEGG R02924

2. D-Ornithine:2-oxoglutarate aminotransferase, EC 2.6.1.21
   D-ornithinium(1+) + a 2-oxocarboxylate <-> 5-amino-2-oxopentanoic acid zwitterion + a D-amino acid  (intracellular)
   Genes: NGR_c13000
   KEGG R02459

3. D-Ornithine:oxygen oxidoreductase (deaminating), EC 1.4.3.3
   NH4(+) + 5-amino-2-oxopentanoic acid zwitterion + hydrogen peroxide <-> D-ornithinium(1+) + H2O + dioxygen  (intracellular)
   Genes: NGR_c13000
   KEGG R02457

4. ornithine racemase, EC 5.1.1.10, 5.1.1.12, 5.1.1.9
   L-ornithinium(1+) <-> D-ornithinium(1+)  (intracellular)
   KEGG R00672

Subsystem: D-Arginine and D-ornithine metabolism